Cardiolipin Biosynthesis CL(i-12:0/i-12:0/a-15:0/16:0) (SMP0554206)

Organism: Bos taurus
Category: Metabolite Pathway / Metabolic
Propagated by homology from SMP0376055

Summary:
Cardiolipin (CL) is an important component of the inner mitochondrial membrane where it constitutes about 20% of the total lipid composition. It is essential for the optimal function of numerous enzymes that are involved in mitochondrial energy metabolism (Wikipedia). Cardiolipin biosynthesis occurs mainly in the mitochondria, but there also exists an alternative synthesis route for CDP-diacylglycerol that takes place in the endoplasmic reticulum. This second route may supplement this pathway. All membrane-localized enzymes are coloured dark green in the image. First, dihydroxyacetone phosphate (or glycerone phosphate) from glycolysis is used by the cytosolic enzyme glycerol-3-phosphate dehydrogenase [NAD(+)] to synthesize sn-glycerol 3-phosphate. Second, the mitochondrial outer membrane enzyme glycerol-3-phosphate acyltransferase esterifies an acyl-group to the sn-1 position of sn-glycerol 3-phosphate to form 1-acyl-sn-glycerol 3-phosphate (lysophosphatidic acid or LPA). Third, the enzyme 1-acyl-sn-glycerol-3-phosphate acyltransferase converts LPA into phosphatidic acid (PA or 1,2-diacyl-sn-glycerol 3-phosphate) by esterifying an acyl-group to the sn-2 position of the glycerol backbone. PA is then transferred to the inner mitochondrial membrane to continue cardiolipin synthesis. Fourth, magnesium-dependent phosphatidate cytidylyltransferase catalyzes the conversion of PA into CDP-diacylglycerol. Fifth, CDP-diacylglycerol--glycerol-3-phosphate 3-phosphatidyltransferase synthesizes phosphatidylglycerophosphate (PGP). Sixth, phosphatidylglycerophosphatase and protein-tyrosine phosphatase dephosphorylates PGP to form phosphatidylglycerol (PG). Last, cardiolipin synthase catalyzes the synthesis of cardiolipin by transferring a phosphatidyl group from a second CDP-diacylglycerol to PG. It requires a divalent metal cation cofactor.

Reactions among these elements:
1. Dihydroxyacetone phosphate + NADH => Glycerol 3-phosphate + NAD; catalysed by Glycerol-3-phosphate dehydrogenase [NAD(+)], cytoplasmic (GPD1)
2. Isododecanoyl-CoA + Glycerol 3-phosphate => Coenzyme A + LysoPA(i-12:0/0:0); catalysed by Glycerol-3-phosphate acyltransferase
3. LysoPA(i-12:0/0:0) + Isododecanoyl-CoA => PA(i-12:0/i-12:0) + Coenzyme A; catalysed by 1-Acyl-sn-glycerol-3-phosphate acyltransferase epsilon
4. Cytidine triphosphate + PA(i-12:0/i-12:0) => Pyrophosphate + CDP-DG(i-12:0/i-12:0); catalysed by Phosphatidate cytidylyltransferase 2
5. CDP-DG(i-12:0/i-12:0) + Glycerol 3-phosphate => PGP(i-12:0/i-12:0) + Cytidine monophosphate; catalysed by CDP-diacylglycerol--glycerol-3-phosphate 3-phosphatidyltransferase, mitochondrial

Proteins:
Glycerol-3-phosphate dehydrogenase [NAD(+)], cytoplasmic (GPD1, Q5EA88); Glycerol-3-phosphate dehydrogenase [NAD(+)], cytoplasmic (GPD1, Q2HJE6); Phosphatidate cytidylyltransferase 2 (CDS2, A0JNC1); CDP-diacylglycerol--glycerol-3-phosphate 3-phosphatidyltransferase, mitochondrial (PGS1, Q2KJ28); Glycerol-3-phosphate acyltransferase; 1-Acyl-sn-glycerol-3-phosphate acyltransferase epsilon; Phosphatidylglycerophosphatase and protein-tyrosine phosphatase 1; Cardiolipin synthase

Genes in the diagram:
GPAM, AGPAT4, PTPMT1, CRLS1

Metabolites:
CDP-DG(i-12:0/i-12:0); Coenzyme A; Cytidine monophosphate; Cytidine triphosphate; Dihydroxyacetone phosphate; Glycerol 3-phosphate; Hydrogen Ion; Isododecanoyl-CoA; LysoPA(i-12:0/0:0); NAD; NADH; PA(i-12:0/i-12:0); PG(16:0/16:0); PGP(i-12:0/i-12:0); Phosphate; Pyrophosphate; Water

References:
PMID 16305752, PMID 16276094, PMID 19393038